Inorganic Ion Transport and Metabolism in an organism or community that the file does not name
Subsystem of NP_bin_29_pep (JianfengLiu1/Biohydrogen_GEMs_iMeta), a genome-scale metabolic model of an organism or community that the file does not name. It holds 9 reactions and 4 genes.
The model file names no subsystems; reactions are grouped by the subsystem or pathway that their identifiers have in BiGG, VMH, KEGG or MetaCyc, so a group may be only a fragment of its pathway.

- Cadmium [periplasm] → Cadmium [cytosol]. Cadmium (+2) transport in via permease (no H+), no gene assigned. Rhea 28707, 28708; MetaNetX MNXR96499.
- 2 Citrate + Iron (Fe3+) → Fe(III)dicitrate in the extracellular space. Dicitrate Fe(III) binding (spontaneous), spontaneous (no gene).
- 4 Fe2+ + 4 H+ + O2 → 4 Iron (Fe3+) + 2 H2O in the cytosol. Ferroxidase (EC 1.16.3.1), encoded by NP_bin_29_GM001541. Rhea 11148, 11149; KEGG R00078; MetaNetX MNXR99561.
- ATP [cytosol] + H2O [cytosol] + Manganese [periplasm] → ADP [cytosol] + H+ [cytosol] + Manganese [cytosol] + Phosphate [cytosol]. Manganese Mn2 transport via ABC system periplasm (EC 3.6.3.35), encoded by NP_bin_29_GM000079 or NP_bin_29_GM001171. Rhea 17365, 17366; MetaNetX MNXR101680.
- Ammonium [periplasm] ⇌ Ammonium [cytosol]. Ammonia reversible transport (periplasm), spontaneous (no gene). Rhea 28747, 28748; MetaNetX MNXR101950.
- O2 [periplasm] ⇌ O2 [cytosol]. O2 transport via diffusion (periplasm), spontaneous (no gene). MetaNetX MNXR102090.
- H+ [periplasm] + Phosphate [periplasm] → H+ [cytosol] + Phosphate [cytosol]. Phosphate reversible transport via symport (periplasm), no gene assigned. Rhea 29939, 29940; MetaNetX MNXR102872.
- ATP [cytosol] + H2O [cytosol] + Zinc [cytosol] → ADP [cytosol] + H+ [cytosol] + Phosphate [cytosol] + Zinc [periplasm]. Zinc (Zn+2) ABC transporter, efflux (periplasm) (EC 3.6.3.5), encoded by NP_bin_29_GM000712. Rhea 20621, 20622; MetaNetX MNXR105277.
- ATP [cytosol] + H2O [cytosol] + Zinc [periplasm] → ADP [cytosol] + H+ [cytosol] + Phosphate [cytosol] + Zinc [cytosol]. Zinc (Zn+2) transport via ABC system (periplasm) (EC 3.6.3.5), encoded by NP_bin_29_GM000079. Rhea 29795, 29796; MetaNetX MNXR105281.